Steroid metabolism in Bacillus cereus BAG1X2 1
Subsystem of AGORA2 Bacillus cereus BAG1X2 1, a genome-scale metabolic model of Bacillus cereus BAG1X2 1, version 2.01. It holds 3 reactions and 3 genes.

reaction | equation | compartment | EC | gene rule | PMID
Acetyl-CoA:cortisol O-acetyltransferase | Acetyl-CoA + cortisol <=> Coenzyme A + Hydrocortisone acetate | cytosol | - | WP_000476495.1 | -
3alpha,7alpha,24-trihydroxy-5beta-cholestanoyl-CoA oxidoreductase (NAD) | 25(S)-trihydroxycoprostanoyl-CoA + Nicotinamide adenine dinucleotide <=> 3a,7a-Dihydroxy-5b-24-oxocholestanoyl-CoA + proton + Nicotinamide adenine dinucleotide - reduced | cytosol | - | ICI_RS24090 | -
cholesterol ester acylhydrolase | Water + cholesterol ester <=> R total 2 position + cholesterol + proton | cytosol | - | ICI_RS11840 | -

Genes: WP_000476495.1, ICI_RS24090, ICI_RS11840